One subsystem of iSG601_1 (TrinhLab/ctherm-gem), a genome-scale metabolic model of Acetivibrio thermocellus DSM 1313: 11 reactions and 12 genes.

reaction | equation | compartment | EC | gene rule | PMID
L-Aspartate-4-semialdehyde hydro-lyase (adding pyruvate and cyclizing) | Pyruvate_C3H4O3 + L-Aspartate 4-semialdehyde_C4H7NO3 => 2 H2O + H+_p+1 + L-2,3-Dihydrodipicolinate_C7H7NO4 | cytosol | 4.2.1.52, 4.3.3.7 | Clo1313_1254 | -
meso-2,6-diaminoheptanedioate carboxy-lyase (L-lysine-forming) | meso-2,6-Diaminoheptanedioate_C7H14N2O4 + H+_p+1 => CO2_CO2 + L-Lysine_C6H14N2O2 | cytosol | 4.1.1.20 | Clo1313_1540 | -
meso-2,6-diaminoheptanedioate:NADP+ oxidoreductase (deaminating) | NADPH_C21H30N7O17P3 + NH3_H3N + H+_p+1 + L-2-Amino-6-oxoheptanedioate_C7H11NO5 => H2O + NADP+_C21H28N7O17P3 + meso-2,6-Diaminoheptanedioate_C7H14N2O4 | cytosol | 1.4.1.16 | Clo1313_1295 | -
2,3,4,5-Tetrahydrodipicolinate:NADP+ oxidoreductase | NADP+_C21H28N7O17P3 + 2,3,4,5-Tetrahydrodipicolinate_C7H9NO4 <=> NADPH_C21H30N7O17P3 + H+_p+1 + L-2,3-Dihydrodipicolinate_C7H7NO4 | cytosol | 1.3.1.26 | Clo1313_1253 or Clo1313_1090 | -
LL-2,6-diaminoheptanedioate:2-oxoglutarate aminotransferase | 2-Oxoglutarate_C5H6O5 + LL-2,6-Diaminoheptanedioate_C7H14N2O4 <=> H2O + H+_p+1 + L-Glutamate_C5H9NO4 + 2,3,4,5-Tetrahydrodipicolinate_C7H9NO4 | cytosol | 2.6.1.83 | Clo1313_0652 | -
Acetyl-L,L-diaminopimelate aminotransferase | L-Glutamate_C5H9NO4 + N-Acetyl-L-2-amino-6-oxopimelate_C9H13NO6 => 2-Oxoglutarate_C5H6O5 + N6-Acetyl-LL-2,6-diaminoheptanedioate_C9H16N2O5 | cytosol | 2.6.1.- | Clo1313_1858 | -
N-Succinyl-L-2,6-diaminoheptanedioate:2-oxoglutarate amino-transferase | 2-Oxoglutarate_C5H6O5 + N-Succinyl-LL-2,6-diaminoheptanedioate_C11H18N2O7 <=> L-Glutamate_C5H9NO4 + N-Succinyl-2-L-amino-6-oxoheptanedioate_C11H15NO8 | cytosol | 2.6.1.17 | Clo1313_0381 or Clo1313_2558 | -
Acetyl-CoA:L-2,3,4,5-tetrahydrodipicolinate N2-acetyltransferase | H2O + Acetyl-CoA_C23H38N7O17P3S + 2,3,4,5-Tetrahydrodipicolinate_C7H9NO4 => CoA_C21H36N7O16P3S + N-Acetyl-L-2-amino-6-oxopimelate_C9H13NO6 | cytosol | 2.3.1.89 | - | -
LL-2,6-Diaminoheptanedioate 2-epimerase | LL-2,6-Diaminoheptanedioate_C7H14N2O4 <=> meso-2,6-Diaminoheptanedioate_C7H14N2O4 | cytosol | 5.1.1.7 | Clo1313_0651 | -
UDP-N-acetylmuramoyl-L-alanyl-D-glutamate:(L)-meso-2,6-diaminoheptanedioate gamma-ligase (ADP-forming); | ATP + meso-2,6-Diaminoheptanedioate_C7H14N2O4 + UDP-N-acetylmuramoyl-L-alanyl-D-glutamate_C28H43N5O23P2 => ADP_C10H15N5O10P2 + Orthophosphate_H3O4P + H+_p+1 + UDP-N-acetylmuramoyl-L-alanyl-D-gamma-glutamyl-meso-2,6-diaminopimelate_C35H55N7O26P2 | cytosol | 6.3.2.13 | Clo1313_1240 | -
UDP-N-acetylmuramoyl-L-alanyl-D-glutamyl-meso-2,6-diaminoheptanedioate:D-alanyl-D-alanine ligase(ADP-forming) | ATP + D-Alanyl-D-alanine_C6H12N2O3 + UDP-N-acetylmuramoyl-L-alanyl-D-gamma-glutamyl-meso-2,6-diaminopimelate_C35H55N7O26P2 => ADP_C10H15N5O10P2 + Orthophosphate_H3O4P + H+_p+1 + UDP-N-acetylmuramoyl-L-alanyl-D-glutamyl-6-carboxy-L-lysyl-D-alanyl-D-alanine_C41H65N9O28P2 | cytosol | 6.3.2.10 | Clo1313_1241 | -

Genes: Clo1313_1540, Clo1313_1254, Clo1313_0651, Clo1313_1295, Clo1313_1240, Clo1313_1253, Clo1313_1090, Clo1313_1858, Clo1313_0381, Clo1313_2558, Clo1313_1241, Clo1313_0652

Subsystem: Lysine biosynthesis